AGORA2 Bacteroides sp 2 1 7: CoA synthesis
Organism: Bacteroides sp 2 1 7
11 reactions and 11 genes.

1. acyl-carrier protein synthase (ACPS1), EC 2.7.8.7
   apoprotein + Coenzyme A => acyl carrier protein + proton + adenosine 3,5-bismonophosphate(4-)  (cytosol)

2. 3-methyl-2-oxobutanoate hydroxymethyltransferase (MOHMT), EC 2.1.2.11
   3-methyl-2-oxobutanoate + Water + 5,10-Methylenetetrahydrofolate => 2-Dehydropantoate + 5,6,7,8-Tetrahydrofolate  (cytosol)
   Genes: 457388.5.1619.peg

3. 2-dehydropantoate 2-reductase (DPR), EC 1.1.1.169
   2-Dehydropantoate + proton + Nicotinamide adenine dinucleotide phosphate - reduced => Nicotinamide adenine dinucleotide phosphate + (R)-Pantoate  (cytosol)
   Genes: 457388.5.3149.peg

4. pantothenate synthase (PANTS), EC 6.3.2.1
   beta-alanine + ATP + (R)-Pantoate => AMP + proton + (R)-Pantothenate + Diphosphate  (cytosol)
   Genes: 457388.5.3733.peg

5. Pantothenate Kinase (PNTK), EC 2.7.1.33
   ATP + (R)-Pantothenate => D-4-Phosphopantothenate + ADP + proton  (cytosol)
   Genes: 457388.5.2387_8.peg or 457388.5.3766_9.peg

6. Phosphopantothenate-Cysteine Ligase (PPNCL3), EC 6.3.2.-, 6.3.2.5
   D-4-Phosphopantothenate + ATP + L-cysteine => N-((R)-4-Phosphopantothenoyl)-L-cysteine + AMP + proton + Diphosphate  (cytosol)
   Genes: 457388.5.peg.1689

7. Phosphopantothenoylcysteine Decarboxylase (PPCDC), EC 4.1.1.36
   N-((R)-4-Phosphopantothenoyl)-L-cysteine + proton => Carbon dioxide + Pantetheine 4-phosphate  (cytosol)
   Genes: 457388.5.1689.peg

8. Phosphopantetheine Adenylyltransferase (Ec 2.7.7.3) (PTPAT)
   ATP + proton + Pantetheine 4-phosphate => Dephospho-CoA + Diphosphate  (cytosol)
   Genes: 457388.5.230_15.peg or 457388.5.2393_16.peg or 457388.5.3100_16.peg

9. Dephospho Coenzyme A Kinase (DPCOAK), EC 2.7.1.24
   ATP + Dephospho-CoA => ADP + Coenzyme A + proton  (cytosol)
   Genes: 457388.5.1934_12.peg

10. ATP:Pantothenate 4-Phosphotransferase (r0578), EC 2.7.1.33
   ATP + pantetheine <=> ADP + proton + Pantetheine 4-phosphate  (cytosol)
   Genes: 457388.5.2387_8.peg or 457388.5.3766_9.peg

11. (R)-4-Phosphopantothenate:L-Cysteine Ligase Ec:6.3.2.5 (r0671)
   D-4-Phosphopantothenate + CTP + L-cysteine => N-((R)-4-Phosphopantothenoyl)-L-cysteine + CMP + proton + Diphosphate  (cytosol)
   Genes: 457388.5.1689.peg

Genes: 457388.5.1934_12.peg, 457388.5.3149.peg, 457388.5.1619.peg, 457388.5.3733.peg, 457388.5.2387_8.peg, 457388.5.3766_9.peg, 457388.5.1689.peg, 457388.5.peg.1689, 457388.5.230_15.peg, 457388.5.2393_16.peg, 457388.5.3100_16.peg